Organism: Saccharomyces cerevisiae S288C
Source: YMDB

## Proteins
Probable 1-acyl-sn-glycerol-3-phosphate acyltransferase (SLC1, YDL052C, P33333); Glycerol-3-phosphate O-acyltransferase 1 (GPT1, YBL011W, P32784); Glycerol-3-phosphate O-acyltransferase 2 (GPT2, YKR067W, P36148); Lysophospholipid acyltransferase (ALE1, YOR175C, Q08548); CDP-diacylglycerol--glycerol-3-phosphate 3-phosphatidyltransferase (PGS1, YCL004W, P25578); Phosphatidate cytidylyltransferase (CDS1, YBR029C, P38221); Cardiolipin synthase (CRD1, YDL142C, Q07560); Lipase 5 (TGL5, YOR081C, Q12043); Lipase 4 (TGL4, YKR089C, P36165); Phosphatidylglycerophosphatase GEP4, mitochondrial (GEP4, YHR100C, P38812); Taz1p (N1NWI7); Cld1p (N1P9W4); Mitochondrial distribution and morphology protein 35 (MDM35, YKL053C-A, O60200); Mitochondrial distribution and morphology protein 10 (MDM10, YAL010C, P18409); Maintenance of mitochondrial morphology protein 1 (MMM1, YLL006W, P41800); Mitochondrial distribution and morphology protein 34 (MDM34, YGL219C, P53083); Phosphatidate cytidylyltransferase, mitochondrial (TAM41, YGR046W, P53230); Protein UPS1, mitochondrial (UPS1, YLR193C, Q05776); Lysophosphatidic acid:oleoyl-CoA acyltransferase 1 (LOA1, YPR139C, Q06508); Mitochondrial distribution and morphology protein 12 (MDM12, YOL009C, Q92328)

## Metabolites
Coenzyme A; Glycerol 3-phosphate; Pyrophosphate; LPA(16:0/0:0); Cytidine triphosphate; Palmityl-CoA; Dihydroxyacetone phosphate; Cytidine monophosphate; NADPH; NADP; hexadec-2-enoyl-CoA; palmitoyl-CoA; hydron; water; phosphate; PA(16:0/16:1(9Z)); CL(14:1(9Z)/14:1(11Z)/16:1(9Z)/24:0); 1-MLCL(0:0/16:0/16:0/16:0); 2-MLCL(16:0/16:0/16:0/0:0); CDP-DG(14:1(9Z)/14:1(11Z)); CDP-DG(16:1(9Z)/24:0); PA(14:1(9Z)/14:1(11Z)); PGP(16:0/16:0); PG(16:0/16:0); Glycerone phosphate

## Reactions of these enzymes among the pathway's metabolites
1. PA(14:1(9Z)/14:1(11Z)) + Hydrogen Ion + Cytidine triphosphate => Pyrophosphate + CDP-DG(14:1(9Z)/14:1(11Z)); enzyme: Phosphatidate cytidylyltransferase (CDS1), Phosphatidate cytidylyltransferase, mitochondrial (TAM41)
2. CDP-DG(14:1(9Z)/14:1(11Z)) + Glycerol 3-phosphate => PGP(16:0/16:0) + Hydrogen Ion + Cytidine monophosphate; enzyme: CDP-diacylglycerol--glycerol-3-phosphate 3-phosphatidyltransferase (PGS1)
3. PGP(16:0/16:0) + water => phosphate + PG(16:0/16:0); enzyme: Phosphatidylglycerophosphatase GEP4, mitochondrial (GEP4)
4. PG(16:0/16:0) + CDP-DG(16:1(9Z)/24:0) => Cytidine monophosphate + Hydrogen Ion + CL(14:1(9Z)/14:1(11Z)/16:1(9Z)/24:0); enzyme: Cardiolipin synthase (CRD1)
5. CL(14:1(9Z)/14:1(11Z)/16:1(9Z)/24:0) => 1-MLCL(0:0/16:0/16:0/16:0); enzyme: Cld1p (N1P9W4)
6. 2-MLCL(16:0/16:0/16:0/0:0) => CL(14:1(9Z)/14:1(11Z)/16:1(9Z)/24:0); enzyme: Taz1p (N1NWI7)

Pathway: Cardiolipin Biosynthesis CL(14:1(9Z)/14:1(11Z)/16:1(9Z)/24:0) (PW010455)